One subsystem of 105219.63 (emmamglass/ProbioticsAndWomensHealth), a genome-scale metabolic model of Ralstonia mannitolilytica: 24 reactions and 60 genes.
The model file names no subsystems; reactions are grouped by the subsystem or pathway that their identifiers have in BiGG, VMH, KEGG or MetaCyc, so a group may be only a fragment of its pathway.
Identifiers like rmn:TK49_10335 are KEGG genes, often of other species, which seem to stand in for this genome's matching genes.

- (3S)-3-Hydroxyadipyl-CoA + NAD <=> 3-Oxoadipyl-CoA + NADH + H+ in the cytosol. 3-Hydroxyadipyl-Coa Dehydrogenase (EC 1.1.1.157, 1.1.1.35), encoded by rmn:TK49_10335 or rmn:TK49_04265.
- Acetyl-CoA + Succinyl-CoA <=> 3-Oxoadipyl-CoA + CoA in the cytosol. Succinyl-CoA:acetyl-CoA C-acyltransferase (EC 2.3.1.-, 2.3.1.16, 2.3.1.174), encoded by rmn:TK49_05445 or rmn:TK49_14705.
- (5Z)-7-carboxy-3-oxohept-5-enoyl-CoA + CoA <=> 5-Carboxy-2-pentenoyl-CoA + Acetyl-CoA in the cytosol. 3-oxo-5,6-dehydrosuberyl-CoA thiolase (EC 2.3.1.16), encoded by suld:B5M07_03485 or dsu:Dsui_0502 or aalg:AREALGSMS7_02917 or psuu:Psuf_001480 or psuu:Psuf_027300 or slq:M495_15700 or rmn:TK49_00010.
- (3S)-3-Hydroxyadipyl-CoA <=> H2O + 5-Carboxy-2-pentenoyl-CoA in the cytosol. 2,3-Dehydroadipyl-Coa Hydratase (EC 4.2.1.17), encoded by rmn:TK49_04565 or rmn:TK49_17295 or rmn:TK49_00005 or hahe:ENC22_22280 or asoc:CB4_02579 or agr:AGROH133_11679 or dex:HWD60_13890.
- 2-Oxepin-2(3H)-ylideneacetyl-CoA => 2-(1,2-Epoxy-1,2-dihydrophenyl)acetyl-CoA in the cytosol. 2-(1,2-Epoxy-1,2-Dihydrophenyl)Acetyl-Coa Isomerase (EC 5.3.3.18), encoded by suld:B5M07_03485 or dsu:Dsui_0502 or aalg:AREALGSMS7_02917 or psuu:Psuf_001480 or psuu:Psuf_027300 or slq:M495_15700 or rmn:TK49_00010.
- Dihydro-3-coumaric acid + NADH + O2 + H+ => 2,3-Dihydroxyphenylpropanoate + H2O + NAD in the cytosol. 3-(3-Hydroxyphenyl)Propanoate,Nadh:Oxygen Oxidoreductase (2-Hydroxylating) (EC 1.14.13.127), encoded by cgd:CR3_4109 or rmn:TK49_12795 or rmn:TK49_17220.
- 3-Coumaric acid + NADH + O2 + H+ => 2,3-dihydroxicinnamic acid + H2O + NAD in the cytosol. (2E)-3-(3-Hydroxyphenyl)Prop-2-Enoate,Nadh:Oxygen Oxidoreductase (2-Hydroxylating) (EC 1.14.13.127), encoded by cgd:CR3_4109 or rmn:TK49_12795 or rmn:TK49_17220.
- Hippurate + H2O <=> Glycine + Benzoate in the cytosol. N-Benzoylglycine amidohydrolase (EC 3.5.1.32), encoded by mee:DA075_28555 or rmn:TK49_11600 or vam:C4F17_19400 or cgd:CR3_2898.
- (E)-Cinnamate + NADH + O2 + H+ => cis-3-(3-Carboxyethenyl)-3,5-cyclohexadiene-1,2-diol + NAD in the cytosol. trans-Cinnamate,NADH:oxygen oxidoreductase (2,3-hydroxylating) (EC 1.14.12.19), encoded by tro:trd_A0838.
- NADH + H+ + (E)-Cinnamate <=> Phenylpropanoate + NAD in the cytosol. Phenylpropanoate:NAD+ delta2-oxidoreductase (EC 1.3.1.31), encoded by cga:Celgi_2720.
- Phenylpropanoate + NADH + O2 + H+ => cis-3-(3-carboxyethyl)-3,5-cyclohexadiene-1,2-diol + NAD in the cytosol. 3-phenylpropanoate,NADH:oxygen oxidoreductase (2,3-hydroxylating) (EC 1.14.12.19), encoded by tro:trd_A0838.
- PACT + ATP + CoA => Phenylacetyl-CoA + PPi + AMP + 2 H+ in the cytosol. Phenylacetate-Coa Ligase (EC 6.2.1.30), encoded by dalk:DSCA_28400 or dba:Dbac_1405 or dov:DSCO28_35770 or rmn:TK49_20640 or hau:Haur_0374 or dwd:DSCW_47150 or rmn:TK49_00020.
- H2O + Phenylacetyl-CoA => 2-phenylacetate + CoA + H+ in the cytosol. R09840 (EC 3.1.2.-), encoded by fal:FRAAL3181 or upv:EJN92_20120 or ndk:I601_0366 or rmn:TK49_00015.
- NADPH + O2 + H+ + Phenylacetyl-CoA => H2O + NADP + 2-(1,2-Epoxy-1,2-dihydrophenyl)acetyl-CoA in the cytosol. Phenylacetyl-Coa:Oxygen Oxidoreductase (1,2-Epoxidizing) (EC 1.14.13.149), encoded by rmn:TK49_17440 or rmn:TK49_17430 or rmn:TK49_17450 or rmn:TK49_17435 or aeb:C6I20_03080 or rmn:TK49_17445.
- 2 Chinone + H2O + Phenylacetyl-CoA <=> Phenylglyoxylyl-CoA + 2 Quinol in the cytosol. phenylacetyl-CoA:quinone oxidoreductase (EC 1.17.5.1), encoded by tmz:Tmz1t_0200.
- H2O + Phenylglyoxylyl-CoA => Benzoylformate + CoA + H+ in the cytosol. phenylglyoxylyl-CoA hydrolase (EC 3.1.2.25), encoded by tmz:Tmz1t_0200.
- Phenylpyruvate + L-Glutamate <=> L-Phenylalanine + 2-Oxoglutarate in the cytosol. Phenylalanine Transaminase (EC 2.6.1.1, 2.6.1.5, 2.6.1.57), encoded by rmn:TK49_16945 or mwo:MWSIV6_0426 or rmn:TK49_00390 or rmn:TK49_09280.
- D-Phenylalanine + 2-Oxoglutarate <=> Phenylpyruvate + D-Glutamate in the cytosol. D-Phenylalanine:2-oxoglutarate aminotransferase (EC 2.6.1.21), encoded by rmn:TK49_17180.
- O2 + Phenylpyruvate => 2-Hydroxyphenylacetate + CO2 in the cytosol. Phenylpyruvate Dioxygenase (EC 1.13.11.27), encoded by rmn:TK49_16935 or rmn:TK49_01465.
- O2 + L-Phenylalanine => H2O + CO2 + 2-Phenylacetamide in the cytosol. L-Phenylalanine:Oxygen Oxidoreductase (Decarboxylating) (EC 1.11.1.21, 1.11.1.7, 1.13.12.9), encoded by rmn:TK49_16375.
- 2-Phenylacetamide + H2O + H+ <=> NH3 + PACT in the cytosol. 2-phenylacetamide amidohydrolase (EC 3.5.1.4), encoded by vei:Veis_0353 or lagg:B0E33_10030 or rmn:TK49_11595 or fbt:D770_25305.
- L-Phenylalanine + H+ => Phenethylamine + CO2 in the cytosol. L-Phenylalanine Carboxy-Lyase (Phenylethylamine-Forming) (EC 4.1.1.28, 4.1.1.53), encoded by magx:XM1_3709.
- H2O + O2 + Phenethylamine => alpha-Tolualdehyde + NH3 + H2O2 in the cytosol. Aminephen-Rxn.P (EC 1.4.3.21, 1.4.3.4, 1.4.3.6), encoded by hyz:AXW84_08415.
- Tetrahydrobiopterin + O2 + L-Phenylalanine => H2O + L-Tyrosine + Dihydrobiopterin in the cytosol. L-Phenylalanine,Tetrahydrobiopterin:Oxygen Oxidoreductase (4-Hydroxylating) (EC 1.14.16.1), encoded by rmn:TK49_02585.

Genes: rmn:TK49_10335, rmn:TK49_04265, dalk:DSCA_28400, dba:Dbac_1405, dov:DSCO28_35770, rmn:TK49_20640, hau:Haur_0374, dwd:DSCW_47150, rmn:TK49_00020, rmn:TK49_16945, mwo:MWSIV6_0426, rmn:TK49_00390, rmn:TK49_09280, fal:FRAAL3181, upv:EJN92_20120, ndk:I601_0366, rmn:TK49_00015, suld:B5M07_03485, dsu:Dsui_0502, aalg:AREALGSMS7_02917, psuu:Psuf_001480, psuu:Psuf_027300, slq:M495_15700, rmn:TK49_00010, rmn:TK49_16935, rmn:TK49_01465, cgd:CR3_4109, rmn:TK49_12795, rmn:TK49_17220, vei:Veis_0353, lagg:B0E33_10030, rmn:TK49_11595, fbt:D770_25305, rmn:TK49_16375, rmn:TK49_04565, rmn:TK49_17295, rmn:TK49_00005, hahe:ENC22_22280, asoc:CB4_02579, agr:AGROH133_11679, dex:HWD60_13890, rmn:TK49_17440, rmn:TK49_17430, rmn:TK49_17450, rmn:TK49_17435, aeb:C6I20_03080, rmn:TK49_17445, magx:XM1_3709, mee:DA075_28555, rmn:TK49_11600, vam:C4F17_19400, cgd:CR3_2898, tro:trd_A0838, rmn:TK49_02585, tmz:Tmz1t_0200, rmn:TK49_17180, rmn:TK49_05445, rmn:TK49_14705, cga:Celgi_2720, hyz:AXW84_08415

Subsystem: Phenylalanine metabolism